L-glutamate degradation IX (via 4-aminobutanoate) in an organism or community that the file does not name
Subsystem of EL (cumbof/muODE), a genome-scale metabolic model of an organism or community that the file does not name. It holds 3 reactions and 1 gene.

1. L-glutamate 1-carboxy-lyase (4-aminobutanoate-forming), EC 4.1.1.15
   H+ + L-Glutamate => CO2 + GABA  (cytosol)
   Genes: CP001726_1_152
   KEGG R00261; MetaNetX MNXR95942

2. L-aspartate 1-carboxy-lyase (beta-alanine-forming), EC 4.1.1.15
   H+ + L-Aspartate => CO2 + beta-Alanine  (cytosol)
   Genes: CP001726_1_152
   KEGG R00489; MetaNetX MNXR96077

3. 3-Sulfo-L-alanine carboxy-lyase (taurine-forming), EC 4.1.1.15
   H+ + L-Cysteate => CO2 + Taurine  (cytosol)
   Genes: CP001726_1_152
   KEGG R01682; MetaNetX MNXR101032